Pentose phosphate pathway in Clostridium tertium (metagenomic species pangenome msp_1046)
Subsystem of Gut microbiome atlas model msp_1046, a genome-scale metabolic model of Clostridium tertium (metagenomic species pangenome msp_1046). It holds 16 reactions.
The model file names no subsystems; reactions are grouped by the subsystem or pathway that their identifiers have in BiGG, VMH, KEGG or MetaCyc, so a group may be only a fragment of its pathway.

reaction | equation | compartment | EC | gene rule | PMID
ATP:D-ribose 5-phosphotransferase | ATP + D-Ribose -> ADP + ribose-5-phosphate | cytosol | 2.7.1.15 | - | -
ATP:D-ribose-5-phosphate pyrophosphotransferase | ATP + ribose-5-phosphate -> AMP + PRPP | cytosol | 2.7.6.1 | - | -
D-Ribose-5-phosphate ketol-isomerase | ribose-5-phosphate <-> D-Ribulose5-phosphate | cytosol | 5.3.1.6 | - | -
D-Ribulose-5-phosphate 3-epimerase | D-Ribulose5-phosphate <-> D-Xylulose5-phosphate | cytosol | 5.1.3.1 | - | -
D-Ribose 1,5-phosphomutase | Ribose 1-phosphate <-> ribose-5-phosphate | cytosol | 5.4.2.2, 5.4.2.7 | - | -
beta-D-Glucose:NAD+ 1-oxoreductase | NAD + beta-D-Glucose <-> NADH + H+ + Gluconolactone | cytosol | 1.1.1.47 | - | -
beta-D-Glucose:NADP+ 1-oxoreductase | NADP + beta-D-Glucose <-> NADPH + H+ + Gluconolactone | cytosol | 1.1.1.47 | - | -
ATP:2-dehydro-3-deoxy-D-gluconate 6-phosphotransferase | ATP + 2-keto-3-deoxygluconate -> ADP + 2-Keto-3-deoxy-6-phosphogluconate | cytosol | 2.7.1.45 | - | -
2-dehydro-3-deoxy-D-gluconate-6-phosphate | 2-Keto-3-deoxy-6-phosphogluconate <-> Pyruvate + Glyceraldehyde3-phosphate | cytosol | 4.1.2.14 | - | -
2-Deoxy-D-ribose-5-phosphate acetaldehyde-lyase | deoxyribose-5-phosphate <-> Acetaldehyde + Glyceraldehyde3-phosphate | cytosol | 4.1.2.4 | - | -
Sedoheptulose-7-phosphate:D-glyceraldehyde-3-phosphate | Glyceraldehyde3-phosphate + Sedoheptulose7-phosphate -> ribose-5-phosphate + D-Xylulose5-phosphate | cytosol | 2.2.1.1 | - | -
Sedoheptulose-7-phosphate:D-glyceraldehyde-3-phosphate | Glyceraldehyde3-phosphate + Sedoheptulose7-phosphate <-> D-fructose-6-phosphate + D-Erythrose4-phosphate | cytosol | 2.2.1.2 | - | -
2-Deoxy-D-ribose 1-phosphate 1,5-phosphomutase | deoxyribose-1-phosphate <-> deoxyribose-5-phosphate | cytosol | 5.4.2.7 | - | -
Deoxyribokinase | ADP + deoxyribose-5-phosphate <-> ATP + Thyminose | cytosol | 2.7.1.15 | - | -
D-glucose:ubiquinone oxidoreductase | D-Glucose + Q -> Gluconolactone + QH2 | cytosol | 1.1.5.2 | - | -
glycerate kinase | ATP + Glycerate -> ADP + 2-Phospho-D-glycerate | cytosol | 2.7.1.31 | - | -